# Carbon metabolism - Metapseudomonas otitidis
KEGG pathway poj01200
Organism: Metapseudomonas otitidis (Prokaryotes > Bacteria > other Gammaproteobacteria > Metapseudomonas)
Genes are placed on KEGG's reference pathway by orthology. The organism may not use every step.
Class: Pathway map

Carbon metabolism is the most basic aspect of life. This map presents an overall view of central carbon metabolism, where the number of carbons is shown for each compound denoted by a circle, excluding a cofactor (CoA, CoM, THF, or THMPT) that is replaced by an asterisk. The map contains carbon utilization pathways of glycolysis (map00010), pentose phosphate pathway (map00030), and citrate cycle (map00020), and six known carbon fixation pathways (map00710 and map00720) as well as some pathways of methane metabolism (map00680). The six carbon fixation pathways are: (1) reductive pentose phosphate cycle (Calvin cycle) in plants and cyanobacteria that perform oxygenic photosynthesis, (2) reductive citrate cycle in photosynthetic green sulfur bacteria and some chemolithoautotrophs, (3) 3-hydroxypropionate bi-cycle in photosynthetic green nonsulfur bacteria, two variants of 4-hydroxybutyrate pathways in Crenarchaeota called (4) hydroxypropionate-hydroxybutyrate cycle and (5) dicarboxylate-hydroxybutyrate cycle, and (6) reductive acetyl-CoA pathway in methanogenic bacteria.

Citrate cycle (TCA cycle, Krebs cycle) (module M00009, complete in this genome):
1) Acetyl-CoA + Oxaloacetate <=> Citrate. Citrate + CoA <=> Acetyl-CoA + H2O + Oxaloacetate (R00351, EC 2.3.3.1, 2.3.3.5). Catalysed by citrate synthase: gltA (PtoMrB4_35440); 2-methylcitrate synthase: prpC (PtoMrB4_18650).
2) Citrate => Isocitrate. Citrate <=> cis-Aconitate + H2O (R01325, EC 4.2.1.3). Catalysed by aconitate hydratase 2 / 2-methylisocitrate dehydratase: acnB (PtoMrB4_18860); aconitate hydratase A / 2-methylisocitrate dehydratase: acnA (PtoMrB4_33890). Then: Isocitrate <=> cis-Aconitate + H2O (R01900, EC 4.2.1.3). Catalysed by aconitate hydratase 2 / 2-methylisocitrate dehydratase: acnB; aconitate hydratase A / 2-methylisocitrate dehydratase: acnA. Alternatively: Citrate <=> Isocitrate (R01324, EC 4.2.1.3). Catalysed by aconitate hydratase 2 / 2-methylisocitrate dehydratase: acnB; aconitate hydratase A / 2-methylisocitrate dehydratase: acnA.
3) Isocitrate => 2-Oxoglutarate. Isocitrate + NADP+ <=> Oxalosuccinate + NADPH + H+ (R01899, EC 1.1.1.42). Catalysed by isocitrate dehydrogenase: idh (PtoMrB4_22810), icd (PtoMrB4_22820). Then: Oxalosuccinate <=> 2-Oxoglutarate + CO2 (R00268, EC 1.1.1.42). Catalysed by isocitrate dehydrogenase: idh, icd. Alternatively: Isocitrate + NADP+ <=> 2-Oxoglutarate + CO2 + NADPH + H+ (R00267, EC 1.1.1.42). Catalysed by isocitrate dehydrogenase: idh, icd.
4) 2-Oxoglutarate + Enzyme N6-(lipoyl)lysine => [Dihydrolipoyllysine-residue succinyltransferase] S-succinyldihydrolipoyllysine. 2-Oxoglutarate + Thiamin diphosphate <=> 3-Carboxy-1-hydroxypropyl-ThPP + CO2 (R00621, EC 1.2.4.2). Catalysed by 2-oxoglutarate dehydrogenase E1 component: sucA (PtoMrB4_35390). Then: 3-Carboxy-1-hydroxypropyl-ThPP + Enzyme N6-(lipoyl)lysine <=> [Dihydrolipoyllysine-residue succinyltransferase] S-succinyldihydrolipoyllysine + Thiamin diphosphate (R03316, EC 1.2.4.2). Catalysed by 2-oxoglutarate dehydrogenase E1 component: sucA. Alternatively: 2-Oxoglutarate + Enzyme N6-(lipoyl)lysine <=> [Dihydrolipoyllysine-residue succinyltransferase] S-succinyldihydrolipoyllysine + CO2 (R01700, EC 1.2.4.2). Catalysed by 2-oxoglutarate dehydrogenase E1 component: sucA.
5) [Dihydrolipoyllysine-residue succinyltransferase] S-succinyldihydrolipoyllysine => Succinyl-CoA + Enzyme N6-(dihydrolipoyl)lysine. Succinyl-CoA + Enzyme N6-(dihydrolipoyl)lysine <=> CoA + [Dihydrolipoyllysine-residue succinyltransferase] S-succinyldihydrolipoyllysine (R02570, EC 2.3.1.61). Catalysed by 2-oxoglutarate dehydrogenase E2 component (dihydrolipoamide succinyltransferase): sucB (PtoMrB4_35380).
6) Enzyme N6-(dihydrolipoyl)lysine => Enzyme N6-(lipoyl)lysine. Enzyme N6-(dihydrolipoyl)lysine + NAD+ <=> Enzyme N6-(lipoyl)lysine + NADH + H+ (R07618, EC 1.8.1.4). Catalysed by dihydrolipoyl dehydrogenase: lpdG (PtoMrB4_35370).
7) Succinyl-CoA <=> Succinate. ATP + Succinate + CoA <=> ADP + Orthophosphate + Succinyl-CoA (R00405, EC 6.2.1.5). Catalysed by succinyl-CoA synthetase alpha subunit: sucD (PtoMrB4_35350); succinyl-CoA synthetase beta subunit: sucC (PtoMrB4_35360). Alternatively: Succinyl-CoA + Acetate <=> Acetyl-CoA + Succinate (R10343, EC 2.8.3.18). Catalysed by succinyl-CoA:acetate CoA-transferase: PtoMrB4_55100.
8) Succinate <=> Fumarate. Quinone + Succinate <=> Hydroquinone + Fumarate (R02164, EC 1.3.5.1). Catalysed by succinate dehydrogenase flavoprotein subunit: sdhA (PtoMrB4_35410); succinate dehydrogenase iron-sulfur subunit: sdhB (PtoMrB4_35400); succinate dehydrogenase cytochrome b subunit: sdhC (PtoMrB4_35430); succinate dehydrogenase membrane anchor subunit: sdhD (PtoMrB4_35420).
9) Fumarate <=> (S)-Malate. (S)-Malate <=> Fumarate + H2O (R01082, EC 4.2.1.2). Catalysed by fumarate hydratase, class I: PtoMrB4_13300; fumarate hydratase, class II: fumC1 (PtoMrB4_11880), fumC2 (PtoMrB4_24530).
10) (S)-Malate => Oxaloacetate. (S)-Malate + Quinone <=> Oxaloacetate + Hydroquinone (R00361, EC 1.1.5.4). Catalysed by malate dehydrogenase (quinone): mqo1 (PtoMrB4_22270), mqo2 (PtoMrB4_47320).

Glycolysis, core module involving three-carbon compounds (module M00002, complete in this genome):
1) Glycerone phosphate <=> D-Glyceraldehyde 3-phosphate. D-Glyceraldehyde 3-phosphate <=> Glycerone phosphate (R01015, EC 5.3.1.1). Catalysed by triosephosphate isomerase (TIM): tpiA (PtoMrB4_48630).
2) D-Glyceraldehyde 3-phosphate <=> 3-Phospho-D-glyceroyl phosphate. D-Glyceraldehyde 3-phosphate + Orthophosphate + NAD+ <=> 3-Phospho-D-glyceroyl phosphate + NADH + H+ (R01061, EC 1.2.1.12). Catalysed by glyceraldehyde 3-phosphate dehydrogenase (phosphorylating): gapA (PtoMrB4_14690), PtoMrB4_17420.
3) 3-Phospho-D-glyceroyl phosphate <=> 3-Phospho-D-glycerate. ATP + 3-Phospho-D-glycerate <=> ADP + 3-Phospho-D-glyceroyl phosphate (R01512, EC 2.7.2.3). Catalysed by phosphoglycerate kinase: pgk (PtoMrB4_04220).
4) 3-Phospho-D-glycerate <=> 2-Phospho-D-glycerate. 2-Phospho-D-glycerate <=> 3-Phospho-D-glycerate (R01518, EC 5.4.2.12). Catalysed by 2,3-bisphosphoglycerate-independent phosphoglycerate mutase: gpmI (PtoMrB4_52820).
5) 2-Phospho-D-glycerate <=> Phosphoenolpyruvate. 2-Phospho-D-glycerate <=> Phosphoenolpyruvate + H2O (R00658, EC 4.2.1.11). Catalysed by enolase 1/2/3: eno (PtoMrB4_43420).
6) Phosphoenolpyruvate => Pyruvate. ATP + Pyruvate <=> ADP + Phosphoenolpyruvate (R00200, EC 2.7.1.40). Catalysed by pyruvate kinase: pykA (PtoMrB4_13340), pykF (PtoMrB4_35820).

Pentose phosphate pathway, non-oxidative phase, fructose-6P => ribose-5P (module M00007, complete in this genome):
1) D-Fructose 6-phosphate + D-Glyceraldehyde 3-phosphate <=> D-Erythrose 4-phosphate + D-Xylulose 5-phosphate (R01067, EC 2.2.1.1). Catalysed by transketolase: tktA (PtoMrB4_04200).
2) D-Erythrose 4-phosphate + D-Fructose 6-phosphate <=> Sedoheptulose 7-phosphate + D-Glyceraldehyde 3-phosphate. Sedoheptulose 7-phosphate + D-Glyceraldehyde 3-phosphate <=> D-Erythrose 4-phosphate + D-Fructose 6-phosphate (R08575, EC 2.2.1.2). Catalysed by transaldolase: tal (PtoMrB4_21300).
3) Sedoheptulose 7-phosphate + D-Glyceraldehyde 3-phosphate <=> D-Ribose 5-phosphate + D-Xylulose 5-phosphate (R01641, EC 2.2.1.1). Catalysed by transketolase: tktA.
4) D-Xylulose 5-phosphate <=> D-Ribulose 5-phosphate. D-Ribulose 5-phosphate <=> D-Xylulose 5-phosphate (R01529, EC 5.1.3.1). Catalysed by ribulose-phosphate 3-epimerase: rpe (PtoMrB4_06210).
5) D-Ribulose 5-phosphate <=> D-Ribose 5-phosphate. D-Ribose 5-phosphate <=> D-Ribulose 5-phosphate (R01056, EC 5.3.1.6). Catalysed by ribose 5-phosphate isomerase A: rpiA (PtoMrB4_03160).

Methylcitrate cycle (module M00982, complete in this genome):
1) Oxaloacetate + Propanoyl-CoA <=> 2-Methylcitrate. 2-Methylcitrate + CoA <=> Propanoyl-CoA + Oxaloacetate + H2O (R00931, EC 2.3.3.5). Catalysed by 2-methylcitrate synthase: prpC.
2) 2-Methylcitrate => 2-Methyl-trans-aconitate. 2-Methylcitrate <=> 2-Methyl-trans-aconitate + H2O (R11263, EC 4.2.1.117). Catalysed by 2-methylcitrate dehydratase (2-methyl-trans-aconitate forming): PtoMrB4_18660.
3) 2-Methyl-trans-aconitate => (Z)-But-2-ene-1,2,3-tricarboxylate. Reaction R11264. No gene is listed for this step.
4) (Z)-But-2-ene-1,2,3-tricarboxylate <=> (2S,3R)-3-Hydroxybutane-1,2,3-tricarboxylate. (2S,3R)-3-Hydroxybutane-1,2,3-tricarboxylate <=> (Z)-But-2-ene-1,2,3-tricarboxylate + H2O (R04425, EC 4.2.1.99). Catalysed by aconitate hydratase 2 / 2-methylisocitrate dehydratase: acnB; aconitate hydratase A / 2-methylisocitrate dehydratase: acnA.
5) (2S,3R)-3-Hydroxybutane-1,2,3-tricarboxylate <=> Succinate. (2S,3R)-3-Hydroxybutane-1,2,3-tricarboxylate <=> Pyruvate + Succinate (R00409, EC 4.1.3.30). Catalysed by isocitrate/methylisocitrate lyase: PtoMrB4_22720; methylisocitrate lyase: prpB (PtoMrB4_18640).
6) Succinate <=> Fumarate. Reaction R02164 (sdhA, sdhB, sdhC, sdhD), as in step 8 of module M00009.
7) Fumarate <=> (S)-Malate. Reaction R01082 (PtoMrB4_13300, fumC1, fumC2), as in step 9 of module M00009.
8) (S)-Malate => Oxaloacetate. Reaction R00361 (mqo1, mqo2), as in step 10 of module M00009.

Entner-Doudoroff pathway, glucose-6P => glyceraldehyde-3P + pyruvate (module M00008, complete in this genome):
1) beta-D-Glucose 6-phosphate => D-Glucono-1,5-lactone 6-phosphate. beta-D-Glucose 6-phosphate + NADP+ <=> D-Glucono-1,5-lactone 6-phosphate + NADPH + H+ (R02736, EC 1.1.1.363, 1.1.1.49). Catalysed by glucose-6-phosphate 1-dehydrogenase: zwf_1 (PtoMrB4_24240), zwf_2 (PtoMrB4_54840).
2) D-Glucono-1,5-lactone 6-phosphate => 6-Phospho-D-gluconate. D-Glucono-1,5-lactone 6-phosphate + H2O <=> 6-Phospho-D-gluconate (R02035, EC 3.1.1.31). Catalysed by 6-phosphogluconolactonase: pgl (PtoMrB4_24250).
3) 6-Phospho-D-gluconate => 2-Dehydro-3-deoxy-6-phospho-D-gluconate. 6-Phospho-D-gluconate <=> 2-Dehydro-3-deoxy-6-phospho-D-gluconate + H2O (R02036, EC 4.2.1.12). Catalysed by phosphogluconate dehydratase: PtoMrB4_23910.
4) 2-Dehydro-3-deoxy-6-phospho-D-gluconate <=> D-Glyceraldehyde 3-phosphate + Pyruvate (R05605, EC 4.1.2.14). Catalysed by 2-dehydro-3-deoxyphosphogluconate aldolase / (4S)-4-hydroxy-2-oxoglutarate aldolase: PtoMrB4_24260, PtoMrB4_38350.

Glycine cleavage system (module M00621, complete in this genome):
1) Glycine + Lipoylprotein <=> [Protein]-S8-aminomethyldihydrolipoyllysine + CO2 (R03425, EC 1.4.4.2). Catalysed by glycine cleavage system P protein (glycine dehydrogenase): gcvP (PtoMrB4_31780).
2) [Protein]-S8-aminomethyldihydrolipoyllysine + Tetrahydrofolate <=> Dihydrolipoylprotein + 5,10-Methylenetetrahydrofolate + Ammonia (R04125, EC 2.1.2.10). Catalysed by glycine cleavage system T protein (aminomethyltransferase): gcvT (PtoMrB4_02610), PtoMrB4_31800.
3) Dihydrolipoylprotein => Lipoylprotein. Dihydrolipoylprotein + NAD+ <=> Lipoylprotein + NADH + H+ (R03815, EC 1.8.1.4). Catalysed by dihydrolipoyl dehydrogenase: lpdG.
4) From the substrate of step 2: Glycine + Tetrahydrofolate => Ammonia + 5,10-Methylenetetrahydrofolate. Glycine + Tetrahydrofolate + NAD+ <=> 5,10-Methylenetetrahydrofolate + Ammonia + CO2 + NADH + H+ (R01221, EC 1.4.1.27). Catalysed by glycine cleavage system P protein (glycine dehydrogenase): gcvP; dihydrolipoyl dehydrogenase: lpdG; glycine cleavage system T protein (aminomethyltransferase): gcvT, PtoMrB4_31800; glycine cleavage system H protein: gcvH2 (PtoMrB4_02620), gcvH1 (PtoMrB4_31770).

Serine biosynthesis, glycerate-3P => serine (module M00020, complete in this genome):
1) 3-Phospho-D-glycerate => 3-Phosphonooxypyruvate. 3-Phospho-D-glycerate + NAD+ <=> 3-Phosphonooxypyruvate + NADH + H+ (R01513, EC 1.1.1.95). Catalysed by D-3-phosphoglycerate dehydrogenase / 2-oxoglutarate reductase: serA (PtoMrB4_02980).
2) 3-Phosphonooxypyruvate => O-Phospho-L-serine. O-Phospho-L-serine + 2-Oxoglutarate <=> 3-Phosphonooxypyruvate + L-Glutamate (R04173, EC 2.6.1.52). Catalysed by phosphoserine aminotransferase: serC (PtoMrB4_38680).
3) O-Phospho-L-serine => L-Serine. O-Phospho-L-serine + H2O <=> L-Serine + Orthophosphate (R00582, EC 3.1.3.3). Catalysed by phosphoserine phosphatase: PtoMrB4_50830; phosphoserine / homoserine phosphotransferase: thrH (PtoMrB4_18510).

Cysteine biosynthesis, serine => cysteine (module M00021, complete in this genome):
1) L-Serine => O-Acetyl-L-serine. L-Serine + Acetyl-CoA <=> O-Acetyl-L-serine + CoA (R00586, EC 2.3.1.30). Catalysed by serine O-acetyltransferase: PtoMrB4_21440, PtoMrB4_37640, PtoMrB4_38530, PtoMrB4_45570.
2) O-Acetyl-L-serine + Hydrogen sulfide => L-Cysteine. O-Acetyl-L-serine + Hydrogen sulfide <=> L-Cysteine + Acetate (R00897, EC 2.5.1.47). Catalysed by cysteine synthase: cysK (PtoMrB4_18000), PtoMrB4_37650.

Phosphate acetyltransferase-acetate kinase pathway, acetyl-CoA => acetate (module M00579, complete in this genome):
1) Acetyl-CoA <=> Acetyl phosphate. Acetyl-CoA + Orthophosphate <=> CoA + Acetyl phosphate (R00230, EC 2.3.1.8). Catalysed by phosphate acetyltransferase: pta (PtoMrB4_46980).
2) Acetyl phosphate <=> Acetate. ATP + Acetate <=> ADP + Acetyl phosphate (R00315, EC 2.7.2.1). Catalysed by acetate kinase: ackA (PtoMrB4_46970).

Reductive pentose phosphate cycle (Calvin cycle) (module M00165, partly present):
1) CO2 + D-Ribulose 1,5-bisphosphate => 3-Phospho-D-glycerate. Reaction R00024. No gene is listed for this step.
2) 3-Phospho-D-glycerate <=> 3-Phospho-D-glyceroyl phosphate. Reaction R01512 (pgk), as in step 3 of module M00002.
3) 3-Phospho-D-glyceroyl phosphate <=> D-Glyceraldehyde 3-phosphate. Reaction R01061 (gapA, PtoMrB4_17420), as in step 2 of module M00002.
4) D-Glyceraldehyde 3-phosphate <=> Glycerone phosphate. Reaction R01015 (tpiA), as in step 1 of module M00002.
5) D-Glyceraldehyde 3-phosphate + Glycerone phosphate <=> D-Fructose 1,6-bisphosphate. D-Fructose 1,6-bisphosphate <=> Glycerone phosphate + D-Glyceraldehyde 3-phosphate (R01068, EC 4.1.2.13). Catalysed by fructose-bisphosphate aldolase, class II: fba (PtoMrB4_04250).
6) D-Fructose 1,6-bisphosphate => D-Fructose 6-phosphate. D-Fructose 1,6-bisphosphate + H2O <=> D-Fructose 6-phosphate + Orthophosphate (R00762, EC 3.1.3.11). Catalysed by fructose-1,6-bisphosphatase I: fbp (PtoMrB4_52580).
7) D-Fructose 6-phosphate + D-Glyceraldehyde 3-phosphate <=> D-Erythrose 4-phosphate + D-Xylulose 5-phosphate. Reaction R01067 (tktA), as in step 1 of module M00007.
8) D-Erythrose 4-phosphate + Glycerone phosphate => Sedoheptulose 1,7-bisphosphate. Sedoheptulose 1,7-bisphosphate <=> Glycerone phosphate + D-Erythrose 4-phosphate (R01829, EC 4.1.2.13). Catalysed by fructose-bisphosphate aldolase, class II: fba.
9) From the product of step 7: D-Erythrose 4-phosphate + D-Fructose 6-phosphate <=> Sedoheptulose 7-phosphate + D-Glyceraldehyde 3-phosphate. Reaction R08575 (tal), as in step 2 of module M00007.
10) From the product of step 8: Sedoheptulose 1,7-bisphosphate => Sedoheptulose 7-phosphate. Reaction R01845. No gene is listed for this step.
11) Sedoheptulose 7-phosphate + D-Glyceraldehyde 3-phosphate <=> D-Ribose 5-phosphate + D-Xylulose 5-phosphate. Reaction R01641 (tktA), as in step 3 of module M00007.
12) D-Ribose 5-phosphate <=> D-Ribulose 5-phosphate. Reaction R01056 (rpiA), as in step 5 of module M00007.
13) From the product of step 11: D-Xylulose 5-phosphate <=> D-Ribulose 5-phosphate. Reaction R01529 (rpe), as in step 4 of module M00007.
14) D-Ribulose 5-phosphate => D-Ribulose 1,5-bisphosphate. Reaction R01523. No gene is listed for this step.

Pentose phosphate pathway (Pentose phosphate cycle) (module M00004, partly present):
1) beta-D-Glucose 6-phosphate => D-Glucono-1,5-lactone 6-phosphate. Reaction R02736 (zwf_1, zwf_2), as in step 1 of module M00008. Alternatively: beta-D-Glucose 6-phosphate + NAD+ <=> D-Glucono-1,5-lactone 6-phosphate + NADH + H+ (R10907, EC 1.1.1.363). Catalysed by glucose-6-phosphate 1-dehydrogenase: zwf_1, zwf_2.
2) D-Glucono-1,5-lactone 6-phosphate => 6-Phospho-D-gluconate. Reaction R02035 (pgl), as in step 2 of module M00008.
3) 6-Phospho-D-gluconate => D-Ribulose 5-phosphate. Reaction R01528 or R10221. No gene is listed for this step.
4) D-Ribulose 5-phosphate <=> D-Xylulose 5-phosphate. Reaction R01529 (rpe), as in step 4 of module M00007.
5) From the product of step 3: D-Ribulose 5-phosphate <=> D-Ribose 5-phosphate. Reaction R01056 (rpiA), as in step 5 of module M00007.
6) D-Ribose 5-phosphate + D-Xylulose 5-phosphate <=> Sedoheptulose 7-phosphate + D-Glyceraldehyde 3-phosphate. Reaction R01641 (tktA), as in step 3 of module M00007.
7) Sedoheptulose 7-phosphate + D-Glyceraldehyde 3-phosphate <=> D-Erythrose 4-phosphate + D-Fructose 6-phosphate. Reaction R08575 (tal), as in step 2 of module M00007.
8) D-Erythrose 4-phosphate + D-Xylulose 5-phosphate <=> D-Fructose 6-phosphate + D-Glyceraldehyde 3-phosphate. Reaction R01067 (tktA), as in step 1 of module M00007.
9) D-Fructose 6-phosphate <=> alpha-D-Glucose 6-phosphate. alpha-D-Glucose 6-phosphate <=> D-Fructose 6-phosphate (R13199, EC 5.3.1.9). Catalysed by glucose-6-phosphate isomerase: pgi (PtoMrB4_48410).
10) alpha-D-Glucose 6-phosphate <=> beta-D-Glucose 6-phosphate (R02739, EC 5.3.1.9). Catalysed by glucose-6-phosphate isomerase: pgi.

Formaldehyde assimilation, serine pathway (module M00346, partly present):
1) Glycine => L-Serine. 5,10-Methylenetetrahydrofolate + Glycine + H2O <=> Tetrahydrofolate + L-Serine (R00945, EC 2.1.2.1). Catalysed by glycine hydroxymethyltransferase: glyA1 (PtoMrB4_04810), glyA2 (PtoMrB4_10420).
2) L-Serine => Hydroxypyruvate. Reaction R00588. No gene is listed for this step.
3) Hydroxypyruvate => D-Glycerate. D-Glycerate + NAD+ <=> Hydroxypyruvate + NADH + H+ (R01388, EC 1.1.1.29). Catalysed by glycerate dehydrogenase: hprA (PtoMrB4_47180).
4) D-Glycerate => 2-Phospho-D-glycerate. D-Glycerate + ATP <=> 2-Phospho-D-glycerate + ADP (R08572, EC 2.7.1.165). Catalysed by glycerate 2-kinase: PtoMrB4_35810.
5) 2-Phospho-D-glycerate <=> Phosphoenolpyruvate. Reaction R00658 (eno), as in step 5 of module M00002.
6) Phosphoenolpyruvate => Oxaloacetate. Orthophosphate + Oxaloacetate <=> H2O + Phosphoenolpyruvate + CO2 (R00345, EC 4.1.1.31). Catalysed by phosphoenolpyruvate carboxylase: ppc (PtoMrB4_13840).
7) Oxaloacetate <=> (S)-Malate. Reaction R00342. No gene is listed for this step.
8) (S)-Malate => L-Malyl-CoA. Reaction R01256. No gene is listed for this step.
9) L-Malyl-CoA <=> Glyoxylate. Reaction R00473. No gene is listed for this step.
10) Glyoxylate => Glycine. Reaction R00588. No gene is listed for this step.

Glyoxylate cycle (module M00012, partly present):
1) Acetyl-CoA + Oxaloacetate <=> Citrate. Reaction R00351 (gltA, prpC), as in step 1 of module M00009.
2) Citrate => cis-Aconitate. Reaction R01325 (acnB, acnA), as in step 2 of module M00009.
3) cis-Aconitate => Isocitrate. Reaction R01900 (acnB, acnA), as in step 2 of module M00009.
4) Isocitrate => Glyoxylate. Isocitrate <=> Succinate + Glyoxylate (R00479, EC 4.1.3.1). Catalysed by isocitrate/methylisocitrate lyase: PtoMrB4_22720.
5) Acetyl-CoA + Glyoxylate <=> (S)-Malate. (S)-Malate + CoA <=> Acetyl-CoA + H2O + Glyoxylate (R00472, EC 2.3.3.9). Catalysed by malate synthase: glcB (PtoMrB4_05110).
6) (S)-Malate <=> Oxaloacetate. Reaction R00342. No gene is listed for this step.

Further reactions:
Acetyl-CoA => Malonyl-CoA. ATP + Acetyl-CoA + HCO3- <=> ADP + Orthophosphate + Malonyl-CoA (R00742, EC 6.4.1.2). Catalysed by acetyl-CoA carboxylase, biotin carboxylase subunit: PtoMrB4_05230, accC (PtoMrB4_07530); acetyl-CoA carboxylase carboxyl transferase subunit alpha: accA (PtoMrB4_43460); acetyl-CoA carboxylase carboxyl transferase subunit beta: accD (PtoMrB4_38170); acetyl-CoA carboxylase biotin carboxyl carrier protein: PtoMrB4_05220, accB (PtoMrB4_07540).
3-Hydroxypropionyl-CoA => Propenoyl-CoA. 3-Hydroxypropionyl-CoA <=> Propenoyl-CoA + H2O (R03045, EC 4.2.1.17). Catalysed by 3-hydroxyacyl-CoA dehydrogenase / enoyl-CoA hydratase / 3-hydroxybutyryl-CoA epimerase: PtoMrB4_20700; 3-hydroxyacyl-CoA dehydrogenase / enoyl-CoA hydratase / 3-hydroxybutyryl-CoA epimerase / enoyl-CoA isomerase: fadB (PtoMrB4_17260).
Crotonoyl-CoA <=> (S)-3-Hydroxybutanoyl-CoA. (S)-3-Hydroxybutanoyl-CoA <=> Crotonoyl-CoA + H2O (R03026, EC 4.2.1.17). Catalysed by 3-hydroxyacyl-CoA dehydrogenase / enoyl-CoA hydratase / 3-hydroxybutyryl-CoA epimerase: PtoMrB4_20700; 3-hydroxyacyl-CoA dehydrogenase / enoyl-CoA hydratase / 3-hydroxybutyryl-CoA epimerase / enoyl-CoA isomerase: fadB.
(S)-3-Hydroxybutanoyl-CoA <=> Acetoacetyl-CoA. (S)-3-Hydroxybutanoyl-CoA + NAD+ <=> Acetoacetyl-CoA + NADH + H+ (R01975, EC 1.1.1.35). Catalysed by 3-hydroxyacyl-CoA dehydrogenase / enoyl-CoA hydratase / 3-hydroxybutyryl-CoA epimerase: PtoMrB4_20700; 3-hydroxyacyl-CoA dehydrogenase / enoyl-CoA hydratase / 3-hydroxybutyryl-CoA epimerase / enoyl-CoA isomerase: fadB.
Acetoacetyl-CoA <=> Acetyl-CoA. 2 Acetyl-CoA <=> CoA + Acetoacetyl-CoA (R00238, EC 2.3.1.9). Catalysed by acetyl-CoA C-acetyltransferase: PtoMrB4_07270, PtoMrB4_20690, atoB_1 (PtoMrB4_21840), PtoMrB4_27210, PtoMrB4_29600, PtoMrB4_47140, atoB_2 (PtoMrB4_48460).
Pyruvate => Phosphoenolpyruvate. ATP + Pyruvate + H2O <=> AMP + Phosphoenolpyruvate + Orthophosphate (R00199, EC 2.7.9.2). Catalysed by pyruvate, water dikinase: ppsA (PtoMrB4_18700).
(R)-3-Hydroxybutanoyl-CoA <=> Crotonoyl-CoA. (R)-3-Hydroxybutanoyl-CoA <=> Crotonoyl-CoA + H2O (R03027, EC 4.2.1.55). Catalysed by 3-hydroxybutyryl-CoA dehydratase: PtoMrB4_14930.
Pyruvate => Oxaloacetate. ATP + Pyruvate + HCO3- <=> ADP + Orthophosphate + Oxaloacetate (R00344, EC 6.4.1.1). Catalysed by pyruvate carboxylase subunit A: PtoMrB4_54910; pyruvate carboxylase subunit B: PtoMrB4_54920.
alpha-D-Glucose => alpha-D-Glucose 6-phosphate. ATP + alpha-D-Glucose <=> ADP + alpha-D-Glucose 6-phosphate (R01786, EC 2.7.1.2). Catalysed by glucokinase: glk (PtoMrB4_23920).
Hydrogen peroxide => Oxygen. 2 Hydrogen peroxide <=> Oxygen + 2 H2O (R00009, EC 1.11.1.6). Catalysed by catalase: PtoMrB4_21500, katE (PtoMrB4_26350), katB (PtoMrB4_32800).
Acetate => Acetyl-CoA. ATP + Acetate + CoA <=> AMP + Diphosphate + Acetyl-CoA (R00235, EC 6.2.1.1). Catalysed by acetyl-CoA synthetase: PtoMrB4_27190, acsA1 (PtoMrB4_40150), acsA2 (PtoMrB4_48440).
10-Formyltetrahydrofolate => 5,10-Methenyltetrahydrofolate. 5,10-Methenyltetrahydrofolate + H2O <=> 10-Formyltetrahydrofolate + H+ (R01655, EC 3.5.4.9). Catalysed by methylenetetrahydrofolate dehydrogenase (NADP+) / methenyltetrahydrofolate cyclohydrolase: folD (PtoMrB4_37100).
5,10-Methenyltetrahydrofolate => 5,10-Methylenetetrahydrofolate. 5,10-Methylenetetrahydrofolate + NADP+ <=> 5,10-Methenyltetrahydrofolate + NADPH (R01220, EC 1.5.1.5). Catalysed by methylenetetrahydrofolate dehydrogenase (NADP+) / methenyltetrahydrofolate cyclohydrolase: folD.
5,10-Methylenetetrahydrofolate => 5-Methyltetrahydrofolate. 5-Methyltetrahydrofolate + NAD+ <=> 5,10-Methylenetetrahydrofolate + NADH + H+ (R07168, EC 1.5.1.54). Catalysed by methylenetetrahydrofolate reductase (NADH): metF (PtoMrB4_04090), met13 (PtoMrB4_08780).
Propanoyl-CoA => Propenoyl-CoA. Electron-transferring flavoprotein + Propanoyl-CoA <=> Reduced electron-transferring flavoprotein + Propenoyl-CoA (R04432, EC 1.3.8.1). Catalysed by butyryl-CoA dehydrogenase: PtoMrB4_27220.
3-Oxopropanoate => Acetyl-CoA. 3-Oxopropanoate + CoA + NAD+ <=> Acetyl-CoA + CO2 + NADH + H+ (R00705, EC 1.2.1.18, 1.2.1.27). Catalysed by malonate-semialdehyde dehydrogenase (acetylating) / methylmalonate-semialdehyde dehydrogenase: PtoMrB4_24490, bauC (PtoMrB4_49710).
3-Oxopropanoate => Acetyl-CoA. 3-Oxopropanoate + CoA + NADP+ <=> Acetyl-CoA + CO2 + NADPH + H+ (R00706, EC 1.2.1.18). Catalysed by malonate-semialdehyde dehydrogenase (acetylating) / methylmalonate-semialdehyde dehydrogenase: PtoMrB4_24490, bauC.
Oxaloacetate => Phosphoenolpyruvate. ATP + Oxaloacetate <=> ADP + Phosphoenolpyruvate + CO2 (R00341, EC 4.1.1.49). Catalysed by phosphoenolpyruvate carboxykinase (ATP): pckA (PtoMrB4_53610).
(S)-Malate <=> Pyruvate + CO2. (S)-Malate + NADP+ <=> Pyruvate + CO2 + NADPH + H+ (R00216, EC 1.1.1.40). Catalysed by malate dehydrogenase (oxaloacetate-decarboxylating)(NADP+): PtoMrB4_52100.
D-Ribose 5-phosphate <=> 5-Phospho-alpha-D-ribose 1-diphosphate. ATP + D-Ribose 5-phosphate <=> AMP + 5-Phospho-alpha-D-ribose 1-diphosphate (R01049, EC 2.7.6.1). Catalysed by ribose-phosphate pyrophosphokinase: prs (PtoMrB4_47640).
Pyruvate => Acetyl-CoA. Pyruvate + CoA + NAD+ <=> Acetyl-CoA + CO2 + NADH + H+ (R00209, EC 1.2.1.104). Catalysed by pyruvate dehydrogenase E1 component: PtoMrB4_51470; dihydrolipoyl dehydrogenase: lpdG; pyruvate dehydrogenase E2 component (dihydrolipoyllysine-residue acetyltransferase): PtoMrB4_34320, aceF (PtoMrB4_51480).
Crotonoyl-CoA => Butanoyl-CoA. Butanoyl-CoA + NAD+ <=> Crotonoyl-CoA + NADH + H+ (R01171, EC 1.3.1.44). Catalysed by enoyl-[acyl-carrier protein] reductase / trans-2-enoyl-CoA reductase (NAD+): fabV (PtoMrB4_10190).
Butanoyl-CoA => Crotonoyl-CoA. Butanoyl-CoA + FAD <=> FADH2 + Crotonoyl-CoA (R01175, EC 1.3.8.1). Catalysed by butyryl-CoA dehydrogenase: PtoMrB4_27220.
(S)-3-Hydroxybutanoyl-CoA <=> Acetoacetyl-CoA. (S)-3-Hydroxybutanoyl-CoA + NADP+ <=> Acetoacetyl-CoA + NADPH + H+ (R01976, EC 1.1.1.157). Catalysed by 3-hydroxybutyryl-CoA dehydrogenase: PtoMrB4_25170, PtoMrB4_43990.
D-Glyceraldehyde 3-phosphate => 3-Phospho-D-glycerate. D-Glyceraldehyde 3-phosphate + NADP+ + H2O <=> 3-Phospho-D-glycerate + NADPH + H+ (R01058, EC 1.2.1.9). Catalysed by glyceraldehyde-3-phosphate dehydrogenase (NADP+): PtoMrB4_24270.
2-Oxoglutarate => Succinyl-CoA. 2-Oxoglutarate + CoA + NAD+ <=> Succinyl-CoA + CO2 + NADH + H+ (R08549, EC 1.2.1.105). Catalysed by 2-oxoglutarate dehydrogenase E1 component: sucA; dihydrolipoyl dehydrogenase: lpdG; 2-oxoglutarate dehydrogenase E2 component (dihydrolipoamide succinyltransferase): sucB.
alpha-D-Glucose 6-phosphate <=> beta-D-Fructose 6-phosphate (R02740, EC 5.3.1.9). Catalysed by glucose-6-phosphate isomerase: pgi.
L-Serine => Ammonia + Pyruvate. L-Serine <=> Pyruvate + Ammonia (R00220, EC 4.3.1.17, 4.3.1.19). Catalysed by L-serine dehydratase: sdaB_1 (PtoMrB4_04500), sdaA (PtoMrB4_31790), sdaB_2 (PtoMrB4_34050); threonine dehydratase: ilvA1_1 (PtoMrB4_03170), ilvA1_2 (PtoMrB4_10030); L-serine/L-threonine ammonia-lyase: PtoMrB4_31540.
Ammonia => Carbamoyl phosphate. ATP + Ammonia + HCO3- <=> ADP + Carbamoyl phosphate + H2O (R00150, EC 2.7.2.2). Catalysed by carbamate kinase: arcC (PtoMrB4_53290).
Formate => CO2. Formate + NAD+ <=> H+ + CO2 + NADH (R00519, EC 1.17.1.9). Catalysed by formate dehydrogenase major subunit: fdhF (PtoMrB4_04610), fdnG (PtoMrB4_07780); formate dehydrogenase iron-sulfur subunit: fdsB (PtoMrB4_04600), fdnH (PtoMrB4_07790); formate dehydrogenase subunit delta: PtoMrB4_04620; formate dehydrogenase subunit gamma: fdsG (PtoMrB4_04590), fdnI (PtoMrB4_07800).
Formaldehyde => Formate. S-Formylglutathione + H2O <=> Formate + Glutathione (R00527, EC 3.1.2.12). Catalysed by S-formylglutathione hydrolase: PtoMrB4_43360.
Formaldehyde => Formate. Formaldehyde + NAD+ + H2O <=> Formate + NADH + H+ (R00604, EC 1.2.1.46). Catalysed by glutathione-independent formaldehyde dehydrogenase: PtoMrB4_04870.
Formaldehyde => Formate. S-(Hydroxymethyl)glutathione + NAD+ <=> S-Formylglutathione + NADH + H+ (R06983, EC 1.1.1.284). Catalysed by S-(hydroxymethyl)glutathione dehydrogenase / alcohol dehydrogenase: adhC (PtoMrB4_43370).
Formaldehyde => 5,10-Methylenetetrahydromethanopterin. 5,6,7,8-Tetrahydromethanopterin + Formaldehyde <=> 5,10-Methylenetetrahydromethanopterin + H2O (R08058, EC 4.2.1.147). Catalysed by 5,6,7,8-tetrahydromethanopterin hydro-lyase: PtoMrB4_31270.

Modules complete in this genome:
Serine biosynthesis, glycerate-3P => serine (M00020)
Cysteine biosynthesis, serine => cysteine (M00021)
Citrate cycle, first carbon oxidation, oxaloacetate => 2-oxoglutarate (M00010)
Citrate cycle, second carbon oxidation, 2-oxoglutarate => oxaloacetate (M00011)
Glycolysis, core module involving three-carbon compounds (M00002)
PRPP biosynthesis, ribose-5P => PRPP (M00005)
Pentose phosphate pathway, non-oxidative phase, fructose-6P => ribose-5P (M00007)
Entner-Doudoroff pathway, glucose-6P => glyceraldehyde-3P + pyruvate (M00008)
Citrate cycle (TCA cycle, Krebs cycle) (M00009)
Glycine cleavage system (M00621)
Phosphate acetyltransferase-acetate kinase pathway, acetyl-CoA => acetate (M00579)
Pyruvate oxidation, pyruvate => acetyl-CoA (M00307)
Methylcitrate cycle (M00982)
